One subsystem of EMBL GEMs Prevotella maculosa DSM 19339 JCM 15638, a genome-scale metabolic model of Prevotella maculosa DSM 19339 JCM 15638: 5 reactions and 5 genes.
The model file names no subsystems; reactions are grouped by the subsystem or pathway that their identifiers have in BiGG, VMH, KEGG or MetaCyc, so a group may be only a fragment of its pathway.

- L-Alanine + H2O + NAD+ -> H+ + NADH + Ammonium + Pyruvate in the cytosol. L-alanine dehydrogenase (EC 1.4.1.1), encoded by WP_019966973.1.
- L-Aspartate 4-semialdehyde + H+ + NADPH + Putrescine -> H2O + NADP+ + Carboxyspermidine in the cytosol. Carboxyspermidine dehydrogenase (EC 1.5.1.43), encoded by WP_025830340.1.
- H+ + Carboxyspermidine -> CO2 + Spermidine in the cytosol. Carboxynorspermidine decarboxylase (EC 4.1.1.96), encoded by WP_019967505.1.
- Glyceraldehyde 3-phosphate + L-Glutamine + Alpha-D-Ribose 5-phosphate -> L-Glutamate + H+ + 3 H2O + Phosphate + Pyridoxal 5'-phosphate in the cytosol. Pyridoxal-5-phosphate synthase, encoded by WP_019967122.1 and WP_025829966.1.
- L-Homoserine + O-Phospho-L-serine -> O-Phospho-L-homoserine + L-Serine in the cytosol. Phosphoserine:homoserine phosphotransferase, no gene assigned.

Genes: WP_019966973.1, WP_019967505.1, WP_025830340.1, WP_019967122.1, WP_025829966.1

Subsystem: Amino Acid Metabolism